N-glycan degradation in Escherichia coli KTE196
Subsystem of AGORA2 Escherichia coli KTE196, a genome-scale metabolic model of Escherichia coli KTE196, version 2.01. It holds 7 reactions and 7 genes.

1. CMP-N-acetylneuraminate:alpha-N-acetylneuraminyl-2,3-beta-D-galactoside alpha-2,8-N-acetylneuraminyltransferase
   CMP-N-acetyl-beta-neuraminate(2-) + alpha-N-acetylneuraminosyl-(2->3)-beta-D-galactosyl-(1->4)-beta-D-glucosylceramide(1-) ⇌ CMP + GD3 + proton  (cytosol)
   Genes: A153_RS16780

2. CMP-N-acetylneuraminate:alpha-N-acetylneuraminyl-2,3-beta-D-galactoside alpha-2,8-N-acetylneuraminyltransferase
   alpha-N-Acetylneuraminyl-2,3-beta-D-galactosyl-R + CMP-N-acetyl-beta-neuraminate(2-) ⇌ alpha-N-Acetylneuraminyl-2,8-alpha-N-acetylneuraminyl-2,3-beta-D- galactosyl-R + CMP + proton  (cytosol)
   Genes: A153_RS16780

3. Acylneuraminyl hydrolase
   N-acetylneuraminate + GT1b ⇌ GQ1 + Water  (cytosol)
   Genes: WP_001718531.1

4. Acylneuraminyl hydrolase
   N-acetylneuraminate + D-galactosyl-N-acylsphingosine + proton ⇌ N-Acetylneuraminyl-Galactosylceramide + Water  (cytosol)
   Genes: WP_001718531.1

5. Dolichyl-beta-D-mannosyl-phosphate dolichylphosphohydrolase
   Dolichyl phosphate D-mannose, human liver homolog + 10 Water ⇌ dolichyl phosphate(2-) + 10 proton + 10 D-Mannose  (cytosol)
   Genes: WP_001614051.1

6. D-Galactosyl-N-acetyl-D-galactosaminyl-(N-acetylneuraminyl)-D- galactosyl-D-glucosylceramide galactohydrolase
   ganglioside GM1 + Water ⇌ N-Acetyl-D-galactosaminyl-1,4-beta-N-acetylneuraminyl-2,3-alpha-D- galactosyl-1,4-beta-D-glucosylceramide + D-Galactose  (cytosol)
   Genes: A153_RS17145 or WP_001612474.1

7. UDP-alpha-D-galactose:D-galactosyl-(1->4)-beta-D-glucosyl-R 3-beta-galactosyltransferase
   D-Galactosyl-1,4-beta-D-glucosyl-R + UDP-D-galactose(2-) ⇌ D-Galactosyl-1,3-beta-D-galactosyl-1,4-beta-D-glucosyl-R + proton + UDP  (cytosol)
   Genes: WP_000139679.1 or A153_RS17900

Genes: A153_RS16780, WP_001718531.1, WP_001614051.1, A153_RS17145, WP_001612474.1, WP_000139679.1, A153_RS17900